Cardiolipin Biosynthesis CL(14:1(9Z)/20:0/14:1(11Z)/20:0) (SMP0010497, PW011355)

Organism: Saccharomyces cerevisiae
Category: Metabolite Pathway / Metabolic

Description
The biosynthesis of cardiolipin (CL) begins in the endoplasmic reticulum. Glycerone phosphate interacts with an NADPH resulting in the release of NADP and glycerol 3-phosphate. Glycerol 3-phosphate reacts with glycerol-3-phosphate O-acyltransferase resulting in the release of 1-acyl-sn-glycerol 3-phosphate (lysophosphatidic acid or LysoPA). The resulting compound reacts with an acyl-CoA via lysophosphatidate acyltransferase, resulting in the release of a phosphatidic acid (PA or 1,2-diacyl-sn-glycerol 3-phosphate). Phosphatidic acid is transported to the mitochondrial outer membrane. Once in, it gets transported into the mitochondrial inner membrane. The phosphatidic acid reacts with cytidine triphosphate through a phosphatidate cytidyltransferase resulting in the release of a CDP-diacylglycerol (CDP-DG). The resulting compound reacts with a glycerol 3-phosphate through a CDP-diacylglycerol-glycerol-3-phosphate 3-phosphatidyltransferase resulting in the release of cytidine monophosphate and phosphatidylglycerophosphate (PGP). PGP reacts with phosphatidylglycerophosphatase GEP4 resulting in the release of phosphatidylglycerol (PG). PG reacts with a CDP-DG through a cardiolipin synthase resulting in the release of CL and cytidine monophosphate. Cardiolipin remodelling begins with the removal of an acyl chain to form 1-monolysocardiolipin (1-MLCL) via the lipase Cld1p. This is followed by the enzyme Taz1p transferring an acyl chain from a phospholipid (e.g. phosphatidylcholine) to reform cardiolipin.

Reactions and transport
1. Hydrogen Ion + Glycerone phosphate + NADPH => NADP + Glycerol 3-phosphate
2. (2E)-Hexadecenoyl-CoA + Glycerol 3-phosphate => Coenzyme A + 1-palmitoylglycerol 3-phosphate; catalyst: Glycerol-3-phosphate O-acyltransferase (GPT2, SCT1)
3. Palmityl-CoA + 1-palmitoylglycerol 3-phosphate => Coenzyme A + PA(14:1(9Z)/20:0); catalyst: oleoyl-CoA: lysophosphatidate acyltransferase (LOA1, ALE1, TGL4, SLC1, TGL5)
4. Transport: PA(14:1(9Z)/20:0) [Endoplasmic Reticulum] => PA(14:1(9Z)/20:0) [Mitochondrial Outer Membrane]; transporter: ERMES COMPLEX (MMM1, MDM12, MDM10, MDM34)
5. Transport: PA(14:1(9Z)/20:0) [Mitochondrial Outer Membrane] => PA(14:1(9Z)/20:0) [Inner Membrane]; transporter: Ups1/Mdm35p heterodimer (UPS1, MDM35)
6. PA(14:1(9Z)/20:0) + Cytidine triphosphate + Hydrogen Ion => CDP-DG(14:1(9Z)/20:0) + Pyrophosphate; catalyst: Phosphatidate cytidylyltransferase (CDS1, TAM41); EC 2.7.7.41
7. CDP-DG(14:1(9Z)/20:0) + Glycerol 3-phosphate => Cytidine monophosphate + Hydrogen Ion + PGP(14:1(9Z)/20:0); catalyst: CDP-diacylglycerol--glycerol-3-phosphate 3-phosphatidyltransferase (PGS1); EC 2.7.8.5
8. Water + PGP(14:1(9Z)/20:0) => PG(14:1(9Z)/20:0) + Phosphate; catalyst: Phosphatidylglycerophosphatase GEP4, mitochondrial (GEP4); EC 3.1.3.27
9. PG(14:1(9Z)/20:0) + CDP-DG(14:1(11Z)/20:0) => Cytidine monophosphate + CL(14:1(9Z)/20:0/14:1(11Z)/20:0) + Hydrogen Ion; catalyst: Cardiolipin synthase (CMP-forming) (CRD1); EC 2.7.8.41
10. CL(14:1(9Z)/20:0/14:1(11Z)/20:0) => CL(14:1(9Z)/20:0/14:1(11Z)/20:0) (the change is not specified)
11. CL(14:1(9Z)/20:0/14:1(11Z)/20:0) => 1-MLCL(0:0/16:0/16:0/16:0); catalyst: lipase Cldp1 (CENPK1137D_3078)
12. 1-MLCL(0:0/16:0/16:0/16:0) => 2-MLCL(16:0/16:0/16:0/0:0)
13. 2-MLCL(16:0/16:0/16:0/0:0) => 2-MLCL(16:0/16:0/16:0/0:0) (the change is not specified)
14. 2-MLCL(16:0/16:0/16:0/0:0) => CL(14:1(9Z)/20:0/14:1(11Z)/20:0); catalyst: transacylase Taz1p (CENPK1137D_1833)

Proteins
Glycerol-3-phosphate O-acyltransferase 2 (GPT2, P36148); Glycerol-3-phosphate O-acyltransferase 1 (SCT1, P32784); acyl-CoA:lyso-phospholipid acyltransferase (ALE1, Q08548); Probable 1-acyl-sn-glycerol-3-phosphate acyltransferase (SLC1, P33333); Lipase 4 (TGL4, P36165); Lysophosphatidic acid:oleoyl-CoA acyltransferase 1 (LOA1, Q06508); Lipase 5 (TGL5, Q12043); CDP-diacylglycerol--glycerol-3-phosphate 3-phosphatidyltransferase (PGS1, P25578); Phosphatidate cytidylyltransferase, mitochondrial (TAM41, P53230); Phosphatidylglycerophosphatase GEP4, mitochondrial (GEP4, P38812); Protein UPS1, mitochondrial (UPS1, Q05776); Mitochondrial distribution and morphology protein 34 (MDM34, P53083); Phosphatidate cytidylyltransferase (CDS1, P38221); Mitochondrial distribution and morphology protein 35 (MDM35, O60200); Maintenance of mitochondrial morphology protein 1 (MMM1, P41800); Mitochondrial distribution and morphology protein 10 (MDM10, P18409); Mitochondrial distribution and morphology protein 12 (MDM12, Q92328); Cardiolipin synthase (CMP-forming) (CRD1, Q07560); lipase Cldp1 (CENPK1137D_3078, N1P9W4); transacylase Taz1p (CENPK1137D_1833, N1NWI7)

Metabolites
(2E)-Hexadecenoyl-CoA; 1-MLCL(0:0/16:0/16:0/16:0); 1-palmitoylglycerol 3-phosphate; 2-MLCL(16:0/16:0/16:0/0:0); CDP-DG(14:1(11Z)/20:0); CDP-DG(14:1(9Z)/20:0); CL(14:1(9Z)/20:0/14:1(11Z)/20:0); Coenzyme A; Cytidine monophosphate; Cytidine triphosphate; Glycerol 3-phosphate; Glycerone phosphate; Hydrogen Ion; NADP; NADPH; PA(14:1(9Z)/20:0); PG(14:1(9Z)/20:0); PGP(14:1(9Z)/20:0); Palmityl-CoA; Phosphate; Pyrophosphate; Water

References
PMID 8196651, PMID 7961476, PMID 15210723, PMID 7476212, PMID 8789261, PMID 9169874, PMID 11544256, PMID 8196765, PMID 24374639, PMID 7608137, PMID 1332308, PMID 8972579, PMID 8203164